Exchange and demand reactions in an organism that the file does not name
Subsystem of OptFlux repository model iPC815, a genome-scale metabolic model of an organism that the file does not name. It holds 281 reactions.

Boundary reactions, extracellular, leaves the system: UDP-N-acetyl-D-glucosamine; D-Glucosamine 6-phosphate; iron; dAMP; L-alanine-D-glutamate-meso-2;6-diaminoheptanedioate-D-alanine; D-Galactarate; L-Valine; Sodium; Maltopentaose; 1;4-alpha-D-glucan; Cadmium; psicoselysine; sn-Glycero-3-phosphocholine; Hydrogen sulfide; 3-hydroxycinnamic acid; Trehalose; sulfur dioxide; D-Glucose 6-phosphate; UMP; Hexadecanoate (n-C16:0); Adenosine; beta D-Galactose; Adenine; D-Glucosamine; Orotate; myo-Inositol hexakisphosphate; IMP; 3-UMP; D-Mannose; Cu+; Formate; meso-2;6-Diaminoheptanedioate; L-Alanine; trimethylamine; Hexanoate (n-C6:0); Tyramine; L-Homoserine; Glycerophosphoglycerol; Formaldehyde; Nitrous oxide; GDP; GMP; Oxidized glutathione; D-Alanine; O-Acetyl-L-serine; N-Acetyl-D-galactosamine 1-phosphate; Thiocyanate; 5-Dehydro-D-gluconate; Hg2+; arsenite; D-Allose; Xanthosine 5-phosphate; (reduced) Glutathione; UDPglucose; Cyanate; D-Alanyl-D-alanine; D-Sorbitol; D-Galacturonate; Xanthine; Cytosine; L-Isoleucine; L-Tryptophan; nickel; Maltotetraose; L-Lyxose; UDPgalactose; Glycerol 2-phosphate; Phenylpropanoate; L-Aspartate; Sulfite; Maltose; L-Serine; Deoxyguanosine; ferroxamine; sn-Glycero-3-phospho-1-inositol; 2;3-diaminopropionate; Thiosulfate; L-Idonate; D-Lactate; Acetoacetate; sulfoacetate; Thymidine; Deoxyuridine; CO2; CMP; L-Malate; L-Methionine Sulfoxide; L-tartrate; Dimethyl sulfide; L-alanine-D-glutamate-meso-2;6-diaminoheptanedioate; Adenosylcobalamin; 2-Oxoglutarate; (R)-Glycerate; D-Malate; Propionate (n-C3:0); Choline; Glycolate; tungstate; Indole; acetaldehyde; S-Methyl-L-methionine; Glycerophosphoserine; fructoselysine; D-Glyceraldehyde; Ethanolamine; Acetate; Deoxycytidine; Fe(III)dicitrate; Nicotinate; N-Acetylneuraminate; 3-GMP; dTMP; D-Fructose 6-phosphate; Nitric oxide; UDP-D-glucuronate; Putrescine; 1;5-Diaminopentane; Phosphotyrosine; ethanesulfonate; Allantoin; octanoate (n-C8:0); Nitrite; Glycerol 3-phosphate; Fe(III)hydroxamate; D-Methionine; Fe-enterobactin; 4-Amino-4-deoxy-L-arabinose modified core oligosaccharide lipid A; Ethanol; Hydrogen cyanide; 2;3-Cyclic CMP; D-Fructose; dIMP; butanesulfonate; L-Glutamate; L-Glutamine; (R)-Propane-1;2-diol; Nitrate; 4-Aminobutanoate; Spermidine; L-Threonine; D-Mannose 6-phosphate; N-Acetylmuramate; Thymine; L-Lactate; Urea; D-Gluconate; D-Glucarate; alpha-D-Ribose 5-phosphate; myo-Inositol; Trimethylamine N-oxide.

Boundary reactions, extracellular, leaves the system: 3-(3-hydroxy-phenyl)propionate; tetradecanoate (n-C14:0); D-Glucuronate 1-phosphate; pyruvate; agmatine; gamma-butyrobetaine; core oligosaccharide lipid A; Maltotriose; 3;4-Dihydroxyphenylacetaldehyde; dUMP; L-Fucose; Deoxyadenosine; Dimethyl sulfoxide; N-Acetyl-D-mannosamine; GTP; sn-Glycero-3-phosphoethanolamine; Co2+; Ferrichrome; 2;3-Cyclic UMP; 2;3-Cyclic AMP; Hypoxanthine; L-arginine; Maltohexaose; N-Acetyl-D-glucosamine(anhydrous)N-Acetylmuramic acid; L-Xylulose; Dopamine; Glycerol; Hydrogen peroxide; alpha-D-Galactose 1-phosphate; L-Rhamnose; Xanthosine; beta-Alanine; D-Mannitol; Zinc; D-Glucose 1-phosphate; N-Acetyl-D-galactosamine; L-Leucine; Cobinamide; Deoxyinosine; Decanoate (n-C10:0); Cob(I)alamin; Uracil; H2; Ammonium; Taurine; D-Fructuronate; Galactitol; methanesulfonate; Butyrate (n-C4:0); 3-cmp; Uridine; L-Ascorbate; 4-Hydroxyphenylacetaldehyde; coprogen; L-Prolinylglycine; Fe3+; D-Ribose; (S)-Propane-1;2-diol; L-Histidine; Phenylacetaldehyde; Cu2+; Dodecanoate (n-C12:0); Ornithine; Melibiose; N-Acetyl-D-glucosamine 1-phosphate; ferric 2;3-dihydroxybenzoylserine; D-Cysteine; Molybdate; AMP; Cytidine; tetradecenoate (n-C14:1); Lactose; D-Serine; octadecenoate (n-C18:1); Propanal; D-Galactose; Succinate; L-Arabinose; D-Galactonate; L-Galactonate; Isethionic acid; O-Phospho-L-serine; 2(alpha-D-Mannosyl)-D-glycerate; 3-AMP; Guanosine; Phosphonate; D-Xylose; Phenethylamine; Hexadecenoate (n-C16:1); Glycine betaine; 2;3-Cyclic GMP; dCMP; NMN; L-Asparagine; UDP-N-acetyl-D-galactosamine; 2-Dehydro-3-deoxy-D-gluconate; octadecanoate (n-C18:0); Protoheme; L-methionine-R-sulfoxide; N-Acetyl-D-glucosamine; Dihydroxyacetone; L-Proline; Cys-Gly; L-Threonine O-3-phosphate; D-Glucuronate; Superoxide anion; dGMP; Fumarate; Shikimate; L-Carnitine.

Boundary reactions, extracellular, both ways: L-Tyrosine; potassium; Fe2+; L-Phenylalanine; Chloride; L-Methionine; H2O; (R)-Pantothenate; L-Lysine; H+; Citrate; L-Cysteine; O2; Glycine; Sulfate; Calcium; magnesium; Phosphate; Thiamin; D-Glucose; Mn2+.